Phosphatidylethanolamine Biosynthesis PE(15:0/20:3(8Z,11Z,14Z)-2OH(5,6)) (SMP0127134, PW128753)

Organism: Homo sapiens
Category: Metabolite Pathway / Metabolic

Summary:
Phosphatidylethanolamines (PE) are a class of phospholipids that incorporate a phosphoric acid headgroup into a diacylglycerol backbone. They are the second most abundant phospholipid in eukaryotic cell membranes, and contrary to phosphatidylcholine, it is concentrated with phosphatidylserine in the cell membrane's inner leaflet. In Homo sapiens, there exist two phosphatidylethanolamine biosynthesis pathways. In the visualization, all enzymes that are dark green in colour are membrane-localized. The first pathway synthesizes phosphatidylethanolamine from ethanolamine via the Kennedy pathway. First, the cytosol-localized enzyme choline/ethanolamine kinase catalyzes the conversion of choline into phosphocholine. Second, choline-phosphate cytidylyltransferase, localized to the endoplasmic reticulum membrane, catalyzes the conversion of phosphocholine to CDP-choline. Last, choline/ethanolaminephosphotransferase catalyzes phosphatidylcholine biosynthesis from CDP-choline. It requires either magnesium or manganese ions as cofactors. Phosphatidylethanolamine is also synthesized from phosphatidylserine at the mitochondrial inner membrane by phosphatidylserine decarboxylase. Phosphatidylserine, itself, is synthesized using a base-exchange reaction with phosphatidylcholine. This reaction is catalyzed by phosphatidylserine synthase which is located in the endoplasmic reticulum membrane.

Reactions among these elements:
1. Ethanolamine + Adenosine triphosphate => O-Phosphoethanolamine + Adenosine diphosphate + Hydrogen Ion; enzyme: Choline/ethanolamine kinase (CHKA)
2. Cytidine triphosphate + O-Phosphoethanolamine => Pyrophosphate + CDP-ethanolamine; enzyme: Ethanolamine-phosphate cytidylyltransferase (PCYT2)

Proteins:
Choline/ethanolamine kinase (CHKB, Q9Y259); Ethanolamine-phosphate cytidylyltransferase (PCYT2, Q99447); PhosphatidylSerine SYnthase; Choline/EthanolaminePhosphoTransferase

Genes in the diagram:
CHKA, PTDSS1, PISD, CEPT1

Metabolites:
Adenosine diphosphate; Adenosine triphosphate; Carbon dioxide; CDP-ethanolamine; Choline; Cytidine monophosphate; Cytidine triphosphate; Ethanolamine; Hydrogen Ion; L-Serine; O-Phosphoethanolamine; Phosphatidylcholine; Pyrophosphate

References:
PMID 22791820, PMID 10893425, PMID 19915674, PMID 1618328, PMID 16554811, PMID 15489334, PMID 9083101, PMID 14702039